One subsystem of Methylacidiphylum fumariolicum Pic - GEMv1.0.2 (asaldivar93/teaching_m_models), a genome-scale metabolic model of an organism or community that the file does not name: 9 reactions and 4 genes.
The model file names no subsystems; reactions are grouped by the subsystem or pathway that their identifiers have in BiGG, VMH, KEGG or MetaCyc, so a group may be only a fragment of its pathway.

1. Homoserine O-succinyltransferase, EC 2.3.1.46
   L-homoserine + succinyl-CoA -> CoA + O-Succinyl-L-homoserine  (cytosol)

2. O-succinylhomoserine lyase (L-cysteine), EC 2.5.1.48
   L-cysteine + O-Succinyl-L-homoserine -> L-Cystathionine + H+ + succinate  (cytosol)

3. Cystathionine b-lyase, EC 4.4.1.8
   L-Cystathionine + H2O -> L-homocysteine + ammonium + pyruvate  (cytosol)

4. Homocysteine S-methyltransferase, EC 2.1.1.10
   L-homocysteine + S-adenosyl-L-methionine -> S-adenosyl-L-homocysteine + L-methionine + H+  (cytosol)
   Genes: KZZ20_RS03580

5. Adenosylhomocysteinase, EC 3.3.1.1
   S-adenosyl-L-homocysteine + H2O -> adenosine + L-homocysteine  (cytosol)
   Genes: ahcY

6. Homocysteine Methyltransferase, EC 2.1.1.10
   S-methyl-L-methionine + L-homocysteine -> 2 L-methionine + H+  (cytosol)
   Genes: KZZ20_RS03580

7. Methionine adenosyltransferase, EC 2.5.1.6
   ATP + L-methionine + H2O -> diphosphate + phosphate + S-adenosyl-L-methionine  (cytosol)
   Genes: metK

8. 5 methyltetrahydropteroyltriglutamate homocysteine S methyltransferase, EC 2.1.1.14
   L-homocysteine + 5-methyltetrahydrofolate mono-L-glutamate -> L-methionine + a tetrahydrofolate  (cytosol)
   Genes: metE or KZZ20_RS03580

9. Methionine synthase, EC 2.1.1.13
   5-methyltetrahydrofolate mono-L-glutamate + L-homocysteine -> L-methionine + a tetrahydrofolate  (cytosol)
   Genes: KZZ20_RS03580

Subsystem: Methionine Metabolism